Pentose phosphate pathway in Turicibacter sanguinis
Subsystem of 154288.73 (emmamglass/ProbioticsAndWomensHealth), a genome-scale metabolic model of Turicibacter sanguinis. It holds 18 reactions and 26 genes.
The model file names no subsystems; reactions are grouped by the subsystem or pathway that their identifiers have in BiGG, VMH, KEGG or MetaCyc, so a group may be only a fragment of its pathway.
Identifiers like pvl:AOB99_08105 are KEGG genes, often of other species, which seem to stand in for this genome's matching genes.

- D-Ribose + ATP <-> ribose-5-phosphate + ADP + H+ in the cytosol. Ribokinase (EC 2.7.1.15), encoded by pvl:AOB99_08105 or svi:Svir_18020 or mbj:KQ51_01759 or tsg:HLK68_07205 or plf:PANA5342_3751 or tvu:AB849_008360.
- ribose-5-phosphate <-> D-Ribulose5-phosphate in the cytosol. 5-phosphoribose isomerase (EC 5.3.1.6), encoded by tsg:HLK68_02955 or tsg:HLK68_06130 or tsg:HLK68_07440.
- 6-Phospho-D-gluconate + NADP <-> D-Ribulose5-phosphate + NADPH + CO2 in the cytosol. Phosphogluconate Dehydrogenase (Decarboxylating) (EC 1.1.1.351, 1.1.1.44), encoded by snu:SPNA45_01674 or mkr:MKOR_00050.
- Formaldehyde + D-Ribulose5-phosphate <-> D-arabino-6-Phospho-hex-3-ulose in the cytosol. D-Arabino-Hex-3-Ulose-6-Phosphate Formaldehyde-Lyase (D-Ribulose-5-Phosphate-Forming) (EC 4.1.2.43), encoded by tko:TK0475.
- D-arabino-6-Phospho-hex-3-ulose <-> 6-O-phosphonato-beta-D-fructofuranose in the cytosol. D-Arabino-Hex-3-Ulose-6-Phosphate Isomerase (EC 5.3.1.27), encoded by tko:TK0475.
- D-Xylulose5-phosphate + D-Erythrose4-phosphate <-> Glyceraldehyde3-phosphate + 6-O-phosphonato-beta-D-fructofuranose in the cytosol. D-Fructose 6-phosphate:D-glyceraldehyde-3-phosphate glycolaldehyde transferase (EC 2.2.1.1), encoded by tsg:HLK68_09540 or apv:Apar_0129.
- D-Xylulose5-phosphate + alpha-D-Ribose 5-phosphate <-> Glyceraldehyde3-phosphate + Sedoheptulose7-phosphate in the cytosol. Transketolase (EC 2.2.1.1), encoded by tsg:HLK68_09540 or apv:Apar_0129.
- deoxyribose-5-phosphate <-> Acetaldehyde + Glyceraldehyde3-phosphate in the cytosol. 2-Deoxy-D-Ribose-5-Phosphate Acetaldehyde-Lyase (D-Glyceraldehyde-3-Phosphate-Forming) (EC 4.1.2.4), encoded by tsg:HLK68_00095.
- 2-Keto-3-deoxy-6-phosphogluconate <-> Pyruvate + Glyceraldehyde3-phosphate in the cytosol. 2-Dehydro-3-Deoxy-D-Gluconate-6-Phosphate D-Glyceraldehyde-3-Phosphate-Lyase (EC 4.1.2.-, 4.1.2.14), encoded by tsg:HLK68_12785.
- D-Ribulose5-phosphate <-> D-Xylulose5-phosphate in the cytosol. Erythrose-4-Phosphate Epimerase (EC 5.1.3.1), encoded by tsg:HLK68_14265.
- ATP + ribose-5-phosphate <-> AMP + H+ + PRPP in the cytosol. 5-phosphoribose pyrophosphorylase (EC 2.7.6.1), encoded by tsg:HLK68_04315.
- 6-phospho-D-glucono-1-5-lactone + H2O <-> H+ + 6-Phospho-D-gluconate in the cytosol. 6-Phosphogluconolactonase (EC 3.1.1.31), encoded by scc:Spico_0154.
- Glycerate + ATP <-> 2-Phospho-D-glycerate + ADP + H+ in the cytosol. ATP:(R)-glycerate 2-phosphotransferase (EC 2.7.1.-, 2.7.1.165, 2.7.1.31), encoded by caer:CSV91_07250 or tsg:HLK68_10350.
- Ribose 1-phosphate <-> alpha-D-Ribose 5-phosphate in the cytosol. Phosphoglucomutase (EC 5.4.2.2, 5.4.2.7), encoded by tsg:HLK68_11820 or tsg:HLK68_08475 or salx:SALLE_v1c03860.
- deoxyribose-1-phosphate <-> deoxyribose-5-phosphate in the cytosol. 2-Deoxy-D-ribose 1-phosphate 1,5-phosphomutase (EC 5.4.2.7), encoded by tsg:HLK68_11820.
- deoxyribose-5-phosphate + ADP + H+ <-> Thyminose + ATP in the cytosol. Deoxyribokinase (EC 2.7.1.15), encoded by pvl:AOB99_08105 or svi:Svir_18020 or mbj:KQ51_01759 or tsg:HLK68_07205 or plf:PANA5342_3751 or tvu:AB849_008360.
- 2-keto-3-deoxygluconate + ATP <-> 2-Dehydro-3-deoxy-D-galactonate 6-phosphate + ADP + H+ in the cytosol. ATP:2-dehydro-3-deoxy-D-gluconate 6-phosphotransferase (EC 2.7.1.45), encoded by tsg:HLK68_12780.
- Gluconolactone + H2O <-> GLCN + H+ in the cytosol. D-Glucono-1,5-lactone lactonohydrolase (EC 3.1.1.17), encoded by gim:F1728_26430.